Lactobacillus ceti DSM 22408 (Tjmoutinho/Lactobacillus): Nicotinate and nicotinamide metabolism
Organism: Ligilactobacillus ceti DSM 22408
8 reactions and 9 genes.
The model file names no subsystems; reactions are grouped by the subsystem or pathway that their identifiers have in BiGG, VMH, KEGG or MetaCyc, so a group may be only a fragment of its pathway.

1. NADPH:NAD+ oxidoreductase (B-specific) (rxn00083_c), EC 1.6.1.1, 1.6.1.2, 1.6.1.3
   NAD + NADPH ⇌ NADH + NADP  (cytosol)
   Genes: (1122146_._3_._peg_._42 or 1122146_._3_._peg_._43) or 1122146_._3_._peg_._1

2. ATP:N-ribosylnicotinamide 5'-phosphotransferase (rxn01671_c), EC 2.7.1.22
   ATP + N-Ribosylnicotinamide ⇌ ADP + H+ + Nicotinamide ribonucleotide  (cytosol)
   Genes: 1122146_._3_._peg_._336

3. ATP:nicotinamide-nucleotide adenylyltransferase (rxn00105_c), EC 2.7.7.1, 2.7.7.18
   ATP + Nicotinamide ribonucleotide ⇌ NAD + PPi  (cytosol)
   Genes: 1122146_._3_._peg_._241

4. ATP:NAD+ 2'-phosphotransferase (rxn00077_c), EC 2.7.1.23
   ATP + NAD ⇌ NADP + ADP + H+  (cytosol)
   Genes: 1122146_._3_._peg_._779

5. Nicotinate-nucleotide:pyrophosphate phosphoribosyltransferase (carboxylating) (rxn02402_c), EC 2.4.2.19
   H+ + PRPP + Quinolinate → CO2 + PPi + Nicotinate ribonucleotide  (cytosol)
   Genes: 1122146_._3_._peg_._1009

6. ATP:nicotinamide-nucleotide adenylyltransferase (rxn02155_c), EC 2.7.7.1, 2.7.7.18
   ATP + Nicotinate ribonucleotide ⇌ PPi + Deamido-NAD  (cytosol)
   Genes: 1122146_._3_._peg_._241 or 1122146_._3_._peg_._241

7. deamido-NAD+:ammonia ligase (AMP-forming) (rxn00138_c), EC 6.3.1.5, 6.3.5.1
   ATP + NH3 + Deamido-NAD → NAD + PPi + AMP + 2 H+  (cytosol)
   Genes: 1122146_._3_._peg_._760

8. Nicotinate D-ribonucleotide:diphosphate phosphoribosyltransferase (rxn01265_c), EC 2.4.2.11
   PPi + Nicotinate ribonucleotide ⇌ PRPP + Niacin  (cytosol)
   Genes: 1122146_._3_._peg_._914